AGORA 1.03 Methylobacterium radiotolerans JCM 2831: Glycolysis/gluconeogenesis
Organism: Methylobacterium radiotolerans JCM 2831
28 reactions and 58 genes.

reaction | equation | compartment | EC | gene rule | PMID
ALCD2x: alcohol dehydrogenase (ethanol) | ethanol + NAD+ <=> acetaldehyde + H+ + NADH | cytosol | 1.1.1.1, 1.1.1.71 | (g.1428.peg.1300 or g.1428.peg.134 or g.1428.peg.3801 or g.1428.peg.3083 or g.1428.peg.1736 or g.1428.peg.2342) or (g.1428.peg.3801 or g.1428.peg.134 or g.1428.peg.1300 or g.1428.peg.1736 or g.1428.peg.2342 or g.1428.peg.3083) | -
ALDD2x: Aldehyde Dehydrogenase (Acetaldehyde, NAD) | acetaldehyde + H2O + NAD+ => acetate + 2 H+ + NADH | cytosol | 1.2.1.3, 1.2.1.5 | g.1428.peg.1534 or g.1428.peg.407 or g.1428.peg.4136 or g.1428.peg.2227 or g.1428.peg.5176 | -
ACS: Acetyl Coenzyme A Synthetase | acetate + ATP + CoA => Acetyl-CoA + AMP + Diphosphate | cytosol | 6.2.1.1 | g.1428.peg.3682 or g.1428.peg.5128 or g.1428.peg.5158 or g.1428.peg.795 | -
PDHbr: pyruvate dehydrogenase (dihydrolipoamide) reversible | S-Acetyldihydrolipoamide + CoA <=> Acetyl-CoA + dihydrolipoamide | cytosol | 2.3.1.12, 2.3.1.168 | g.1428.peg.5911 or g.1428.peg.854 | -
PDHc: pyruvate dehydrogenase (dihydrolipoamide dehydrogenase) | dihydrolipoamide + NAD+ => H+ + lipoamide + NADH | cytosol | - | (g.1428.peg.3291 or g.1428.peg.4994) or g.1428.peg.6351 or (g.1428.peg.946 or g.1428.peg.5361) | -
PDHa: pyruvate dehydrogenase (lipoamide) | H+ + lipoamide + pyruvate => S-Acetyldihydrolipoamide + CO2 | cytosol | 1.2.4.1 | - | -
ENO: Enolase | D-Glycerate 2-phosphate <=> H2O + Phosphoenolpyruvate | cytosol | 4.2.1.11 | 426355.14.peg.1025 | -
PYK: Pyruvate Kinase | ADP + H+ + Phosphoenolpyruvate => ATP + pyruvate | cytosol | 2.7.1.40 | g.1428.peg.100 or g.1428.peg.2892 | -
LDH_L: L-Lactate Dehydrogenase | (S)-lactate + NAD+ <=> H+ + NADH + pyruvate | cytosol | 1.1.1.27 | (g.1428.peg.1777 or g.1428.peg.2331 or g.1428.peg.5940) or (g.1428.peg.1777 or g.1428.peg.2331 or g.1428.peg.5940) | -
PPDK: Pyruvate,phosphate dikinase. | ATP + phosphate + pyruvate => AMP + H+ + Phosphoenolpyruvate + Diphosphate | cytosol | 2.7.9.1 | g.1428.peg.2306 | -
GALM1r: aldose 1-epimerase (glucose), reversible | beta D-glucose <=> D-glucose | cytosol | - | g.1428.peg.930 or g.1428.peg.3885 | -
HEX1: Hexokinase (D-Glucose:ATP) | ATP + D-glucose => ADP + D-Glucose 6-phosphate + H+ | cytosol | 2.7.1.1, 2.7.1.2 | 426355.14.peg.2694 or 426355.14.peg.2695 or 426355.14.peg.462 or 426355.14.peg.463 or 426355.14.peg.5555 | -
G6PI: alpha-D-Glucose 6-phosphate ketol-isomerase | D-Glucose 6-phosphate <=> beta-D-glucose 6-phosphate | cytosol | 5.1.3.15, 5.3.1.9 | g.1428.peg.1927 | -
G6PI3: beta-D-Glucose 6-phosphate ketol-isomerase | beta-D-glucose 6-phosphate <=> D-Fructose 6-phosphate | cytosol | 5.3.1.9 | g.1428.peg.1927 | -
PFK: Phosphofructokinase | ATP + D-Fructose 6-phosphate => ADP + D-Fructose 1,6-bisphosphate + H+ | cytosol | 2.7.1.11 | - | -
FBA: Fructose-Bisphosphate Aldolase | D-Fructose 1,6-bisphosphate <=> Dihydroxyacetone phosphate + Glyceraldehyde 3-phosphate | cytosol | 4.1.2.13 | 426355.14.peg.1156 or 426355.14.peg.182 | -
TPI: Triose-Phosphate Isomerase | Dihydroxyacetone phosphate <=> Glyceraldehyde 3-phosphate | cytosol | 5.3.1.1 | 426355.14.peg.3172 | -
GAPD: Glyceraldehyde-3-Phosphate Dehydrogenase | Glyceraldehyde 3-phosphate + NAD+ + phosphate <=> 3-Phospho-D-glyceroyl phosphate + H+ + NADH | cytosol | 1.2.1.12, 1.2.1.59 | 426355.14.peg.186 | -
ACYP: Acylphosphatase | 3-Phospho-D-glyceroyl phosphate + H2O => 3-Phospho-D-glycerate + H+ + phosphate | cytosol | 3.6.1.7 | g.1428.peg.2108 | -
PGK: Phosphoglycerate Kinase | 3-Phospho-D-glycerate + ATP <=> 3-Phospho-D-glyceroyl phosphate + ADP | cytosol | 2.7.2.3 | 426355.14.peg.184 | -
DPGM: Diphosphoglyceromutase | 3-Phospho-D-glyceroyl phosphate <=> 2,3-bisphosphonato-D-glycerate(5-) + H+ | cytosol | 5.4.2.4 | g.1428.peg.145 or g.1428.peg.339 or g.1428.peg.594 | -
GAPD_NADP: D-Glyceraldehyde-3-phosphate:NADP+ oxidoreductase(phosphorylating) | Glyceraldehyde 3-phosphate + NADP+ + phosphate <=> 3-Phospho-D-glyceroyl phosphate + H+ + NADPH | cytosol | - | 426355.14.peg.186 | -
PGM: Phosphoglycerate Mutase | D-Glycerate 2-phosphate <=> 3-Phospho-D-glycerate | cytosol | 5.4.2.1, 5.4.2.11, 5.4.2.12 | 426355.14.peg.140 or 426355.14.peg.4704 | -
FBP: Fructose-Bisphosphatase | D-Fructose 1,6-bisphosphate + H2O => D-Fructose 6-phosphate + phosphate | cytosol | 3.1.3.11 | 426355.14.peg.2985 or 426355.14.peg.3639 | -
PGI: Glucose-6-Phosphate Isomerase | D-Glucose 6-phosphate <=> D-Fructose 6-phosphate | cytosol | 5.3.1.9 | 426355.14.peg.2372 | -
PGMT: Phosphoglucomutase | D-Glucose 1-phosphate <=> D-Glucose 6-phosphate | cytosol | 5.4.2.2, 5.4.2.5, 5.4.2.8 | g.1428.peg.696 | -
HEXb: ATPD-glucose 6-phosphotransferase | ATP + beta D-glucose => ADP + beta-D-glucose 6-phosphate + H+ | cytosol | - | g.1428.peg.5532 or g.1428.peg.1801 or g.1428.peg.4656 or g.1428.peg.4459 or g.1428.peg.1481 | -
PEPCK: Phosphoenolpyruvate Carboxykinase (GTP) | GTP + Oxaloacetate => CO2 + GDP + Phosphoenolpyruvate | cytosol | - | g.1428.peg.6229 | -